Fructose and mannose metabolism in Pseudomonas putida (strain BIRD-1)
Subsystem of Path2Models BMID000000142402, a genome-scale metabolic model of Pseudomonas putida (strain BIRD-1). It holds 17 reactions and 13 genes.
The model assigns no subsystems; reactions are grouped by the KEGG pathway of their KEGG reaction, so a group may be only a fragment of its pathway. Arrows are two-way because the pipeline did not curate directions.

- D-fructofuranose 1,6-bisphosphate(4-) <-> D-glyceraldehyde 3-phosphate + glycerone phosphate in the intracellular. D-fructose-1,6-bisphosphate D-glyceraldehyde-3-phosphate-lyase (glycerone-phosphate-forming) (EC 4.1.2.13), encoded by PPUBIRD1_4744. KEGG R01068, R01070.
- glycerone phosphate <-> D-glyceraldehyde 3-phosphate in the intracellular. D-glyceraldehyde-3-phosphate aldose-ketose-isomerase (EC 5.3.1.1), encoded by PPUBIRD1_4417. KEGG R01015.
- D-glyceraldehyde + glycerone phosphate <-> D-fructofuranose 1-phosphate(2-) in the intracellular. D-Fructose 1-phosphate D-glyceraldehyde-3-phosphate-lyase (EC 4.1.2.13), encoded by PPUBIRD1_4744. KEGG R02568.
- 2 H(+) + Protein histidine + D-fructofuranose 1-phosphate(2-) <-> beta-D-fructofuranose + Protein N(pi)-phospho-L-histidine in the intracellular. Protein-N(pai)-phosphohistidine:sugar N(pai)-phosphotransferase (EC 2.7.1.69), encoded by PPUBIRD1_0838 or PPUBIRD1_0840. KEGG R03232.
- H(+) + ADP + beta-D-fructofuranose 6-phosphate(2-) <-> beta-D-fructofuranose + ATP in the intracellular. ATP:D-fructose 6-phosphotransferase (EC 2.7.1.1, 2.7.1.4), encoded by PPUBIRD1_2475. KEGG R00760, R00867.
- H(+) + ADP + D-fructofuranose 1-phosphate(2-) <-> beta-D-fructofuranose + ATP in the intracellular. ATP:D-fructose 1-phosphotransferase (EC 2.7.1.3), encoded by PPUBIRD1_0838 or PPUBIRD1_0840. KEGG R00866.
- H(+) + D-fructofuranose 1,6-bisphosphate(4-) + ADP <-> ATP + D-fructofuranose 1-phosphate(2-) in the intracellular. ATP:D-fructose-1-phosphate 6-phosphotransferase (EC 2.7.1.56), encoded by PPUBIRD1_0839. KEGG R02071.
- (S)-lactaldehyde + glycerone phosphate <-> L-fuculose 1-phosphate(2-) in the intracellular. L-Fuculose-1-phosphate lactaldehyde-lyase (EC 4.1.2.17), encoded by PPUBIRD1_3614. KEGG R02262.
- H2O + D-fructofuranose 1,6-bisphosphate(4-) <-> beta-D-fructofuranose 6-phosphate(2-) + phosphate in the intracellular. D-Fructose-1,6-bisphosphate 1-phosphohydrolase (EC 3.1.3.11), encoded by PPUBIRD1_4829. KEGG R00762, R04780.
- beta-D-fructofuranose 6-phosphate(2-) <-> D-mannopyranose 6-phosphate(2-) in the intracellular. D-mannose-6-phosphate aldose-ketose-isomerase (EC 5.3.1.8), encoded by PPUBIRD1_4284 or PPUBIRD1_4647. KEGG R00772, R01819.
- alpha-D-mannose 1-phosphate(2-) <-> D-mannopyranose 6-phosphate(2-) in the intracellular. D-mannose 6-phosphate 1,6-phosphomutase (EC 5.4.2.8), encoded by PPUBIRD1_5082. KEGG R01818.
- H(+) + D-fructofuranose 1,6-bisphosphate(4-) + ADP <-> ATP + beta-D-fructofuranose 6-phosphate(2-) in the intracellular. ATP:D-fructose-6-phosphate 1-phosphotransferase (EC 2.7.1.11), encoded by PPUBIRD1_4829. KEGG R00756, R04779.
- H(+) + D-fructofuranose 1,6-bisphosphate(4-) + phosphate <-> diphosphate(3-) + beta-D-fructofuranose 6-phosphate(2-) in the intracellular. diphosphate:D-fructose-6-phosphate 1-phosphotransferase (EC 2.7.1.90), encoded by PPUBIRD1_4829. KEGG R00764, R02073.
- H(+) + GTP + alpha-D-mannose 1-phosphate(2-) <-> diphosphate(3-) + GDP-alpha-D-mannose in the intracellular. GTP:alpha-D-mannose-1-phosphate guanylyltransferase (EC 2.7.7.13), encoded by PPUBIRD1_4284. KEGG R00885.
- H2O + 2 NAD(+) + GDP-alpha-D-mannose <-> 3 H(+) + 2 NADH(2-) + GDP-D-mannuronate in the intracellular. GDP-D-mannose:NAD+ 6-oxidoreductase (EC 1.1.1.132), encoded by PPUBIRD1_4273. KEGG R00880.
- H(+) + GDP-alpha-D-mannose + phosphate <-> H(+) + GDP(2-) + alpha-D-mannose 1-phosphate(2-) in the intracellular. GDP:D-mannose-1-phosphate guanylyltransferase (EC 2.7.7.22), encoded by PPUBIRD1_4284. KEGG R00883.
- alginate <-> alginate in the intracellular. Poly(beta-D-1,4-mannuronide) lyase (EC 4.2.2.11, 4.2.2.3), encoded by PPUBIRD1_4280. KEGG R03706.